1316414.3 (emmamglass/PATHGENN): Histidine metabolism
Organism: Enterococcus sp. HSIEG1
6 reactions and 8 genes.
The model file names no subsystems; reactions are grouped by the subsystem or pathway that their identifiers have in BiGG, VMH, KEGG or MetaCyc, so a group may be only a fragment of its pathway.
Gene identifiers with a prefix, such as ttr:Tter_0694, appear to be sequence matches in KEGG and can belong to other species.

1. 5-Formiminotetrahydrofolate:L-glutamate N-formiminotransferase (rxn01641_c), EC 2.1.2.5
   5-Formiminotetrahydrofolate + L-Glutamate <-> N-Formimino-L-glutamate + Tetrahydrofolate  (cytosol)
   Genes: ttr:Tter_0694 or esg:EsVE80_00960

2. L-Histidine Ammonia-Lyase (Urocanate-Forming) (rxn00867_c), EC 4.3.1.3
   L-Histidine -> Urocanate + NH3  (cytosol)
   Genes: esg:EsVE80_01000

3. 4,5-Dihydro-4-oxo-5-imidazolepropanoate hydro-lyase (rxn02085_c), EC 4.2.1.49
   4-Imidazolone-5-propanoate <-> H2O + Urocanate  (cytosol)
   Genes: esg:EsVE80_00920

4. 4-imidazolone-5-propanoate amidohydrolase (rxn01642_c), EC 3.5.2.7
   4-Imidazolone-5-propanoate + H2O -> N-Formimino-L-glutamate  (cytosol)
   Genes: esg:EsVE80_00930

5. HISTIDPHOS-RXN (rxn30698_c), EC 3.1.3.15
   L-histidinol-phosphate + H2O -> L-Histidinol + Phosphate  (cytosol)
   Genes: ecas:ECBG_02529 or efc:EFAU004_00869

6. S-adenosyl-L-methionine:L-histidine Nalpha-methyltransferase (rxn14097_c), EC 2.1.1.44
   3 S-Adenosyl-L-methionine + L-Histidine <-> Hercynine + 3 S-Adenosyl-homocysteine + 3 H+  (cytosol)
   Genes: scl:sce7073

Genes: ttr:Tter_0694, esg:EsVE80_00960, esg:EsVE80_01000, esg:EsVE80_00930, ecas:ECBG_02529, efc:EFAU004_00869, esg:EsVE80_00920, scl:sce7073